Pathway: Porphyrin metabolism - Bacillus cereus AH187
KEGG pathway bcr00860
Organism: Bacillus cereus AH187 (Prokaryotes > Bacteria > Bacilli > Bacillus)
Projected from a reference pathway through KEGG orthologs, so not all of it need apply to this organism.
Only part of this genome's gene assignments is listed here.
Class: Metabolism > Metabolism of cofactors and vitamins

## Heme biosynthesis, bacteria, glutamyl-tRNA => coproporphyrin III => heme (module M00926, complete in this genome)
(1) L-Glutamyl-tRNA(Glu) => (S)-4-Amino-5-oxopentanoate. L-Glutamyl-tRNA(Glu) + NADPH + H+ <=> (S)-4-Amino-5-oxopentanoate + tRNA(Glu) + NADP+ (R04109, EC 1.2.1.70). Catalysed by glutamyl-tRNA reductase: hemA (BCAH187_A4602).
(2) (S)-4-Amino-5-oxopentanoate => 5-Aminolevulinate. 5-Aminolevulinate <=> (S)-4-Amino-5-oxopentanoate (R02272, EC 5.4.3.8). Catalysed by glutamate-1-semialdehyde 2,1-aminomutase: hemL1 (BCAH187_A0587), hemL2 (BCAH187_A4597).
(3) 5-Aminolevulinate => Porphobilinogen. 2 5-Aminolevulinate <=> Porphobilinogen + 2 H2O (R00036, EC 4.2.1.24). Catalysed by porphobilinogen synthase: hemB (BCAH187_A4598).
(4) Porphobilinogen => Hydroxymethylbilane. 4 Porphobilinogen + H2O <=> Hydroxymethylbilane + 4 Ammonia (R00084, EC 2.5.1.61). Catalysed by hydroxymethylbilane synthase: hemC (BCAH187_A4600).
(5) Hydroxymethylbilane => Uroporphyrinogen III. Hydroxymethylbilane <=> Uroporphyrinogen III + H2O (R03165, EC 4.2.1.75). Catalysed by uroporphyrinogen-III synthase: hemD (BCAH187_A4599); uroporphyrinogen III methyltransferase / synthase: BCAH187_A2291.
(6) Uroporphyrinogen III => Coproporphyrinogen III. Uroporphyrinogen III <=> Coproporphyrinogen III + 4 CO2 (R03197, EC 4.1.1.37). Catalysed by uroporphyrinogen decarboxylase: hemE (BCAH187_A1230).
(7) Coproporphyrinogen III => Coproporphyrin III. Coproporphyrinogen III + 3 Oxygen <=> Coproporphyrin III + 3 Hydrogen peroxide (R04178, EC 1.3.3.15). Catalysed by protoporphyrinogen/coproporphyrinogen III oxidase: hemY1 (BCAH187_A1232), hemY2 (BCAH187_A2517).
(8) Coproporphyrin III => Fe-coproporphyrin III. Fe-coproporphyrin III + 2 H+ <=> Coproporphyrin III + Fe2+ (R11329, EC 4.99.1.9). Catalysed by protoporphyrin/coproporphyrin ferrochelatase: hemH1 (BCAH187_A1231), hemH2 (BCAH187_A1311).
(9) Fe-coproporphyrin III => Heme. Fe-coproporphyrin III + 2 Hydrogen peroxide <=> Heme + 2 CO2 + 4 H2O (R11522, EC 1.3.98.5). Catalysed by hydrogen peroxide-dependent heme synthase: BCAH187_A5567.

## Siroheme biosynthesis, glutamyl-tRNA => siroheme (module M00846, complete in this genome)
(1) L-Glutamyl-tRNA(Glu) => (S)-4-Amino-5-oxopentanoate. Reaction R04109 (hemA), as in step 1 of module M00926.
(2) (S)-4-Amino-5-oxopentanoate => 5-Aminolevulinate. Reaction R02272 (hemL1, hemL2), as in step 2 of module M00926.
(3) 5-Aminolevulinate => Porphobilinogen. Reaction R00036 (hemB), as in step 3 of module M00926.
(4) Porphobilinogen => Hydroxymethylbilane. Reaction R00084 (hemC), as in step 4 of module M00926.
(5) Hydroxymethylbilane => Uroporphyrinogen III. Reaction R03165 (hemD, BCAH187_A2291), as in step 5 of module M00926.
(6) Uroporphyrinogen III => Precorrin 2. 2 S-Adenosyl-L-methionine + Uroporphyrinogen III <=> 2 S-Adenosyl-L-homocysteine + Precorrin 2 (R03194, EC 2.1.1.107). Catalysed by uroporphyrin-III C-methyltransferase: cysG (BCAH187_A1587); uroporphyrinogen III methyltransferase / synthase: BCAH187_A2291.
(7) Precorrin 2 => Sirohydrochlorin. Precorrin 2 + NAD+ <=> Sirohydrochlorin + NADH + H+ (R03947, EC 1.3.1.76). Catalysed by precorrin-2 dehydrogenase: BCAH187_A1589, BCAH187_A2289.
(8) Sirohydrochlorin => Siroheme. Siroheme + 2 H+ <=> Fe2+ + Sirohydrochlorin (R02864, EC 4.99.1.4). Catalysed by sirohydrochlorin ferrochelatase: BCAH187_A1588.

## Heme biosynthesis, plants and bacteria, glutamate => heme (module M00121, partly present)
(1) L-Glutamate => L-Glutamyl-tRNA(Glu). Reaction R05578.
(2) L-Glutamyl-tRNA(Glu) => (S)-4-Amino-5-oxopentanoate. Reaction R04109 (hemA), as in step 1 of module M00926.
(3) (S)-4-Amino-5-oxopentanoate => 5-Aminolevulinate. Reaction R02272 (hemL1, hemL2), as in step 2 of module M00926.
(4) 5-Aminolevulinate => Porphobilinogen. Reaction R00036 (hemB), as in step 3 of module M00926.
(5) Porphobilinogen => Hydroxymethylbilane. Reaction R00084 (hemC), as in step 4 of module M00926.
(6) Hydroxymethylbilane => Uroporphyrinogen III. Reaction R03165 (hemD, BCAH187_A2291), as in step 5 of module M00926.
(7) Uroporphyrinogen III => Coproporphyrinogen III. Reaction R03197 (hemE), as in step 6 of module M00926.
(8) Coproporphyrinogen III => Protoporphyrinogen IX. Coproporphyrinogen III + 2 S-Adenosyl-L-methionine <=> Protoporphyrinogen IX + 2 CO2 + 2 L-Methionine + 2 5'-Deoxyadenosine (R06895, EC 1.3.98.3). Catalysed by oxygen-independent coproporphyrinogen III oxidase: BCAH187_A1051, hemN (BCAH187_A4450).
(9) Protoporphyrinogen IX => Protoporphyrin. Protoporphyrinogen IX + 3 Oxygen <=> Protoporphyrin + 3 Hydrogen peroxide (R03222, EC 1.3.3.4). Catalysed by protoporphyrinogen/coproporphyrinogen III oxidase: hemY1, hemY2.
(10) Protoporphyrin => Heme. Protoporphyrin + Fe2+ <=> Heme + 2 H+ (R00310, EC 4.98.1.1). Catalysed by protoporphyrin/coproporphyrin ferrochelatase: hemH1, hemH2.

## Further reactions
* Cob(II)yrinate a,c diamide => Adenosyl cobyrinate a,c diamide. 2 ATP + 2 Cob(II)yrinate a,c diamide + [Reduced NADPH---hemoprotein reductase] <=> 2 Triphosphate + 2 Adenosyl cobyrinate a,c diamide + [Oxidized NADPH---hemoprotein reductase] (R12184, EC 2.5.1.17). Catalysed by cob(I)alamin adenosyltransferase: BCAH187_A1639.
* Cob(I)yrinate a,c diamide => Adenosyl cobyrinate a,c diamide. Cob(I)yrinate a,c diamide + ATP <=> Adenosyl cobyrinate a,c diamide + Triphosphate (R05220, EC 2.5.1.17). Catalysed by cob(I)alamin adenosyltransferase: BCAH187_A1639.
* Uroporphyrinogen I => Coproporphyrinogen I. Uroporphyrinogen I <=> Coproporphyrinogen I + 4 CO2 (R04972, EC 4.1.1.37). Catalysed by uroporphyrinogen decarboxylase: hemE.
* Fe2+ => Fe3+. Oxygen + 4 Fe2+ + 4 H+ <=> 4 Fe3+ + 2 H2O (R00078, EC 1.16.3.1). Catalysed by bacterioferritin: BCAH187_A1160.
* Heme => Heme O. Heme + H2O + trans,trans-Farnesyl diphosphate <=> Heme O + Diphosphate (R07411, EC 2.5.1.141). Catalysed by heme o synthase: BCAH187_A4063.
* Heme O => Heme A. Heme O + H2O + 2 Acceptor <=> Heme A + 2 Reduced acceptor (R07412, EC 1.17.99.9). Catalysed by heme a synthase: ctaA (BCAH187_A4064).
* Heme => 5-Oxo-delta-bilirubin + Fe2+. Heme + 5 Reduced acceptor + 4 Oxygen <=> 5-Oxo-delta-bilirubin + Fe2+ + Formaldehyde + 5 Acceptor + 4 H2O (R10468, EC 1.14.99.48). Catalysed by heme oxygenase (staphylobilin-producing): BCAH187_A3023, isdG (BCAH187_A4669).
* Cob(I)alamin => Cobamide coenzyme. ATP + Cob(I)alamin <=> Triphosphate + Cobamide coenzyme (R01492, EC 2.5.1.17). Catalysed by cob(I)alamin adenosyltransferase: BCAH187_A1639.
* Cobinamide => Adenosyl cobinamide. ATP + Cobinamide <=> Triphosphate + Adenosyl cobinamide (R07268, EC 2.5.1.17). Catalysed by cob(I)alamin adenosyltransferase: BCAH187_A1639.

## Modules complete in this genome
* Siroheme biosynthesis, glutamyl-tRNA => siroheme (M00846)
* Heme biosynthesis, bacteria, glutamyl-tRNA => coproporphyrin III => heme (M00926)
